Reactions with no subsystem in Holzapfeliella floricola DSM 23037 = JCM 16512 (part 2 of 2)
Subsystem of Lactobacillus floricola DSM 23037 = JCM 16512 (Tjmoutinho/Lactobacillus), a genome-scale metabolic model of Holzapfeliella floricola DSM 23037 = JCM 16512. It holds 278 reactions and 154 genes.

reaction | equation | compartment | EC | gene rule | PMID
rxn05442_c: 11-methyl-trans-dodec-2-enoyl-ACP:NAD+ oxidoreductase (A-specific) | NADH + H+ + 11-methyl-trans-dodec-2-enoyl-ACP -> NAD + 11-methyl-dodecanoyl-ACP | cytosol | 1.3.1.0 | 1423744_._4_._peg_._587 | -
rxn05400_c: 11-methyl-dodecanoyl-ACP:malonyl-[acyl-carrier-protein] C-acyltransferase (decarboxylating) | Malonyl-acyl-carrierprotein- + 11-methyl-dodecanoyl-ACP -> CO2 + ACP + 13-methyl-3-oxo-tetra-decanoyl-ACP | cytosol | 2.3.1.0 | (1423744_._4_._peg_._576 or 1423744_._4_._peg_._72) and 1423744_._4_._peg_._580 | -
rxn05401_c: 13-methyl-3-oxo-tetra-decanoyl-ACP:NADP+ oxidoreductase | NADPH + H+ + 13-methyl-3-oxo-tetra-decanoyl-ACP -> NADP + 13-methyl-3-hydroxy-tetra-decanoyl-ACP | cytosol | 1.1.1.0 | - | -
rxn05402_c: 13-methyl-3-hydroxy-tetra-decanoyl-ACP hydro-lyase | 13-methyl-3-hydroxy-tetra-decanoyl-ACP -> H2O + 13-methyl-trans-tetra-dec-2-enoyl-ACP | cytosol | 4.2.1.0 | - | -
rxn05443_c: 13-methyl-trans-tetra-dec-2-enoyl-ACP:NAD+ oxidoreductase (A-specific) | NADH + H+ + 13-methyl-trans-tetra-dec-2-enoyl-ACP -> NAD + 13-methyl-tetra-decanoyl-ACP | cytosol | 1.3.1.0 | 1423744_._4_._peg_._587 | -
rxn05404_c: 13-methyl-tetra-decanoyl-ACP:malonyl-[acyl-carrier-protein] C-acyltransferase (decarboxylating) | Malonyl-acyl-carrierprotein- + 13-methyl-tetra-decanoyl-ACP -> CO2 + ACP + 15-methyl-3-oxo-hexa-decanoyl-ACP | cytosol | 2.3.1.0 | (1423744_._4_._peg_._576 or 1423744_._4_._peg_._72) and 1423744_._4_._peg_._580 | -
rxn05405_c: 15-methyl-3-oxo-hexa-decanoyl-ACP:NADP+ oxidoreductase | NADPH + H+ + 15-methyl-3-oxo-hexa-decanoyl-ACP -> NADP + 15-methyl-3-hydroxy-hexa-decanoyl-ACP | cytosol | 1.1.1.0 | - | -
rxn05406_c: 15-methyl-3-hydroxy-hexa-decanoyl-ACP hydro-lyase | 15-methyl-3-hydroxy-hexa-decanoyl-ACP -> H2O + 15-methyl-trans-hexa-dec-2-enoyl-ACP | cytosol | 4.2.1.0 | - | -
rxn05444_c: 15-methyl-trans-hexa-dec-2-enoyl-ACP:NAD+ oxidoreductase (A-specific) | NADH + H+ + 15-methyl-trans-hexa-dec-2-enoyl-ACP -> NAD + 15-methyl-hexa-decanoyl-ACP | cytosol | 1.3.1.0 | 1423744_._4_._peg_._587 | -
rxn05360_c: 4-methyl-3-oxo-hexanoyl-ACP:NADP+ oxidoreductase | NADPH + H+ + 4-methyl-3-oxo-hexanoyl-ACP -> NADP + 4-methyl-3-hydroxy-hexanoyl-ACP | cytosol | 1.1.1.0 | - | -
rxn05361_c: 4-methyl-3-hydroxy-hexanoyl-ACP hydro-lyase | 4-methyl-3-hydroxy-hexanoyl-ACP -> H2O + 4-methyl-trans-hex-2-enoyl-ACP | cytosol | 4.2.1.0 | - | -
rxn05433_c: 4-methyl-trans-hex-2-enoyl-ACP:NAD+ oxidoreductase (A-specific) | NADH + H+ + 4-methyl-trans-hex-2-enoyl-ACP -> NAD + 4-methyl-hexanoyl-ACP | cytosol | 1.3.1.0 | 1423744_._4_._peg_._587 | -
rxn05363_c: 4-methyl-hexanoyl-ACP:malonyl-[acyl-carrier-protein] C-acyltransferase (decarboxylating) | Malonyl-acyl-carrierprotein- + 4-methyl-hexanoyl-ACP -> CO2 + ACP + 6-methyl-3-oxo-octanoyl-ACP | cytosol | 2.3.1.0 | (1423744_._4_._peg_._576 or 1423744_._4_._peg_._72) and 1423744_._4_._peg_._580 | -
rxn05364_c: 6-methyl-3-oxo-octanoyl-ACP:NADP+ oxidoreductase | NADPH + H+ + 6-methyl-3-oxo-octanoyl-ACP -> NADP + 6-methyl-3-hydroxy-octanoyl-ACP | cytosol | 1.1.1.0 | - | -
rxn05365_c: 6-methyl-3-hydroxy-octanoyl-ACP hydro-lyase | 6-methyl-3-hydroxy-octanoyl-ACP -> H2O + 6-methyl-trans-oct-2-enoyl-ACP | cytosol | 4.2.1.0 | - | -
rxn05434_c: 6-methyl-trans-oct-2-enoyl-ACP:NAD+ oxidoreductase (A-specific) | NADH + H+ + 6-methyl-trans-oct-2-enoyl-ACP -> NAD + 6-methyl-octanoyl-ACP | cytosol | 1.3.1.0 | 1423744_._4_._peg_._587 | -
rxn05367_c: 6-methyl-octanoyl-ACP:malonyl-[acyl-carrier-protein] C-acyltransferase (decarboxylating) | Malonyl-acyl-carrierprotein- + 6-methyl-octanoyl-ACP -> CO2 + ACP + 8-methyl-3-oxo-decanoyl-ACP | cytosol | 2.3.1.0 | (1423744_._4_._peg_._576 or 1423744_._4_._peg_._72) and 1423744_._4_._peg_._580 | -
rxn05368_c: 8-methyl-3-oxo-decanoyl-ACP:NADP+ oxidoreductase | NADPH + H+ + 8-methyl-3-oxo-decanoyl-ACP -> NADP + 8-methyl-3-hydroxy-decanoyl-ACP | cytosol | 1.1.1.0 | - | -
rxn05369_c: 8-methyl-3-hydroxy-decanoyl-ACP hydro-lyase | 8-methyl-3-hydroxy-decanoyl-ACP -> H2O + 8-methyl-trans-dec-2-enoyl-ACP | cytosol | 4.2.1.0 | - | -
rxn05435_c: 8-methyl-trans-dec-2-enoyl-ACP:NAD+ oxidoreductase (A-specific) | NADH + H+ + 8-methyl-trans-dec-2-enoyl-ACP -> NAD + 8-methyl-decanoyl-ACP | cytosol | 1.3.1.0 | 1423744_._4_._peg_._587 | -
rxn05371_c: 8-methyl-decanoyl-ACP:malonyl-[acyl-carrier-protein] C-acyltransferase (decarboxylating) | Malonyl-acyl-carrierprotein- + 8-methyl-decanoyl-ACP -> CO2 + ACP + 10-methyl-3-oxo-dodecanoyl-ACP | cytosol | 2.3.1.0 | (1423744_._4_._peg_._576 or 1423744_._4_._peg_._72) and 1423744_._4_._peg_._580 | -
rxn05372_c: 10-methyl-3-oxo-dodecanoyl-ACP:NADP+ oxidoreductase | NADPH + H+ + 10-methyl-3-oxo-dodecanoyl-ACP -> NADP + 10-methyl-3-hydroxy-dodecanoyl-ACP | cytosol | 1.1.1.0 | - | -
rxn05373_c: 10-methyl-3-hydroxy-dodecanoyl-ACP hydro-lyase | 10-methyl-3-hydroxy-dodecanoyl-ACP -> H2O + 10-methyl-trans-dodec-2-enoyl-ACP | cytosol | 4.2.1.0 | - | -
rxn05436_c: 10-methyl-trans-dodec-2-enoyl-ACP:NAD+ oxidoreductase (A-specific) | NADH + H+ + 10-methyl-trans-dodec-2-enoyl-ACP -> NAD + 10-methyl-dodecanoyl-ACP | cytosol | 1.3.1.0 | 1423744_._4_._peg_._587 | -
rxn05375_c: 10-methyl-dodecanoyl-ACP:malonyl-[acyl-carrier-protein] C-acyltransferase (decarboxylating) | Malonyl-acyl-carrierprotein- + 10-methyl-dodecanoyl-ACP -> CO2 + ACP + 12-methyl-3-oxo-tetra-decanoyl-ACP | cytosol | 2.3.1.0 | (1423744_._4_._peg_._576 or 1423744_._4_._peg_._72) and 1423744_._4_._peg_._580 | -
rxn05376_c: 12-methyl-3-oxo-tetra-decanoyl-ACP:NADP+ oxidoreductase | NADPH + H+ + 12-methyl-3-oxo-tetra-decanoyl-ACP -> NADP + 12-methyl-3-hydroxy-tetra-decanoyl-ACP | cytosol | 1.1.1.0 | - | -
rxn05377_c: 12-methyl-3-hydroxy-tetra-decanoyl-ACP hydro-lyase | 12-methyl-3-hydroxy-tetra-decanoyl-ACP -> H2O + 12-methyl-trans-tetra-dec-2-enoyl-ACP | cytosol | 4.2.1.0 | - | -
rxn05437_c: 12-methyl-trans-tetra-dec-2-enoyl-ACP:NAD+ oxidoreductase (A-specific) | NADH + H+ + 12-methyl-trans-tetra-dec-2-enoyl-ACP -> NAD + 12-methyl-tetra-decanoyl-ACP | cytosol | 1.3.1.0 | 1423744_._4_._peg_._587 | -
rxn05379_c: 12-methyl-tetra-decanoyl-ACP:malonyl-[acyl-carrier-protein] C-acyltransferase (decarboxylating) | Malonyl-acyl-carrierprotein- + 12-methyl-tetra-decanoyl-ACP -> CO2 + ACP + 14-methyl-3-oxo-hexa-decanoyl-ACP | cytosol | 2.3.1.0 | (1423744_._4_._peg_._576 or 1423744_._4_._peg_._72) and 1423744_._4_._peg_._580 | -
rxn05380_c: 14-methyl-3-oxo-hexa-decanoyl-ACP:NADP+ oxidoreductase | NADPH + H+ + 14-methyl-3-oxo-hexa-decanoyl-ACP -> NADP + 14-methyl-3-hydroxy-hexa-decanoyl-ACP | cytosol | 1.1.1.0 | - | -
rxn05381_c: 14-methyl-3-hydroxy-hexa-decanoyl-ACP hydro-lyase | 14-methyl-3-hydroxy-hexa-decanoyl-ACP -> H2O + 14-methyl-trans-hexa-dec-2-enoyl-ACP | cytosol | 4.2.1.0 | - | -
rxn05438_c: 14-methyl-trans-hexa-dec-2-enoyl-ACP:NAD+ oxidoreductase (A-specific) | NADH + H+ + 14-methyl-trans-hexa-dec-2-enoyl-ACP -> NAD + 14-methyl-hexa-decanoyl-ACP | cytosol | 1.3.1.0 | 1423744_._4_._peg_._587 | -
rxn13783_c: DNA replication | -> DNA replication | cytosol | - | 1423744_._4_._peg_._1040 and 1423744_._4_._peg_._1257 and 1423744_._4_._peg_._1259 and 1423744_._4_._peg_._1260 and 1423744_._4_._peg_._1263 and 1423744_._4_._peg_._1264 and 1423744_._4_._peg_._143 and 1423744_._4_._peg_._332 and 1423744_._4_._peg_._770 and 1423744_._4_._peg_._777 and 1423744_._4_._peg_._778 and 1423744_._4_._peg_._785 and 1423744_._4_._peg_._817 and 1423744_._4_._peg_._822 and 1423744_._4_._peg_._823 and 1423744_._4_._peg_._962 and 1423744_._4_._peg_._982 | -
rxn12637_c: aminopeptidase | H2O + gly-asp-L <-> Glycine + L-Aspartate | cytosol | 3.4.13.18 | 1423744_._4_._peg_._164 or 1423744_._4_._peg_._995 | -
rxn12846_c: Gly-Phe aminopeptidase | H2O + Gly-Phe <-> Glycine + L-Phenylalanine | cytosol | 3.4.11.2 | 1423744_._4_._peg_._164 or 1423744_._4_._peg_._995 | -
rxn12641_c: aminopeptidase | H2O + L-alanylglycine <-> Glycine + L-Alanine | cytosol | 3.4.13.18 | 1423744_._4_._peg_._164 or 1423744_._4_._peg_._995 | -
rxn12847_c: Gly-Try aminopeptidase | H2O + Gly-Tyr <-> Glycine + L-Tyrosine | cytosol | 3.4.11.2 | 1423744_._4_._peg_._164 or 1423744_._4_._peg_._995 | -
rxn12646_c: aminopeptidase | H2O + Gly-Gln <-> Glycine + L-Glutamine | cytosol | 3.4.13.18 | 1423744_._4_._peg_._164 or 1423744_._4_._peg_._995 | -
rxn12844_c: Gly-Cys aminopeptidase | H2O + Gly-Cys <-> Glycine + L-Cysteine | cytosol | 3.4.11.2 | 1423744_._4_._peg_._164 or 1423744_._4_._peg_._995 | -
rxn12634_c: methionyl aminopeptidase | H2O + gly-glu-L <-> L-Glutamate + Glycine | cytosol | - | 1423744_._4_._peg_._164 or 1423744_._4_._peg_._995 | -
rxn01210_c: 10-Formyltetrahydrofolate:L-glutamate ligase (ADP-forming) | ATP + L-Glutamate + 10-Formyltetrahydrofolate -> ADP + Phosphate + H+ + 10-Formyl-THF-L-glutamate | cytosol | 6.3.2.12, 6.3.2.17 | 1423744_._4_._peg_._704 and 1423744_._4_._peg_._704 | -
rxn12640_c: methionyl aminopeptidase | H2O + ala-L-glu-L <-> L-Glutamate + L-Alanine | cytosol | - | 1423744_._4_._peg_._164 or 1423744_._4_._peg_._995 | -
rxn02339_c: 4-Hydroxy-L-glutamate:2-oxoglutarate aminotransferase | 2-Oxoglutarate + 4-Hydroxy-L-glutamate <-> L-Glutamate + 4-Hydroxy-2-oxoglutarate | cytosol | 2.6.1.23 | 1423744_._4_._peg_._1003 or 1423744_._4_._peg_._672 | -
rxn00181_c: ATP:L-glutamate 1-phosphotransferase | ATP + L-Glutamate + H+ <-> ADP + L-Glutamyl 1-phosphate | cytosol | 2.7.2.13 | 1423744_._4_._peg_._623 | -
rxn12644_c: methionyl aminopeptidase | H2O + ala-L-Thr-L <-> L-Alanine + L-Threonine | cytosol | - | 1423744_._4_._peg_._164 or 1423744_._4_._peg_._995 | -
rxn12639_c: aminopeptidase | H2O + Ala-Gln <-> L-Alanine + L-Glutamine | cytosol | 3.4.13.18 | 1423744_._4_._peg_._164 or 1423744_._4_._peg_._995 | -
rxn12633_c: aminopeptidase | H2O + ala-L-asp-L <-> L-Alanine + L-Aspartate | cytosol | 3.4.13.18 | 1423744_._4_._peg_._164 or 1423744_._4_._peg_._995 | -
rxn12642_c: aminopeptidase | H2O + Ala-His <-> L-Alanine + L-Histidine | cytosol | 3.4.13.18 | 1423744_._4_._peg_._164 or 1423744_._4_._peg_._995 | -
rxn12636_c: methionyl aminopeptidase | H2O + H+ + met-L-ala-L <-> L-Alanine + L-Methionine | cytosol | - | 1423744_._4_._peg_._164 or 1423744_._4_._peg_._995 | -
rxn12635_c: aminopeptidase | H2O + Gly-Met <-> Glycine + L-Methionine | cytosol | 3.4.13.18 | 1423744_._4_._peg_._164 or 1423744_._4_._peg_._995 | -
rxn12845_c: Gly-Leu aminopeptidase | H2O + Gly-Leu <-> Glycine + L-Leucine | cytosol | 3.4.11.2 | 1423744_._4_._peg_._164 or 1423744_._4_._peg_._995 | -
rxn03094_c: Glycodeoxycholate amidohydrolase | H2O + Glycodeoxycholate <-> Glycine + Deoxycholate | cytosol | 3.5.1.24 | 1423744_._4_._peg_._138 | -
rxn12645_c: methionyl aminopeptidase | H2O + gly-asn-L <-> Glycine + L-Asparagine | cytosol | - | 1423744_._4_._peg_._164 or 1423744_._4_._peg_._995 | -
rxn03095_c: Taurodeoxycholate amidohydrolase | H2O + Taurodeoxycholate <-> Taurine + Deoxycholate | cytosol | 3.5.1.24 | 1423744_._4_._peg_._138 | -
rxn09310_c: thiazole phosphate synthesis | ATP + L-Tyrosine + L-Cysteine + 1-deoxy-D-xylulose5-phosphate -> H2O + CO2 + PPi + AMP + L-Alanine + 2 H+ + 4-Methyl-5--2-phosphoethyl-thiazole + 4-Hydroxy-benzylalcohol | cytosol | - | 1423744_._4_._peg_._730 | -
rxn01816_c: O-Succinyl-L-homoserine succinate-lyase (adding cysteine) | Succinate + H+ + Cystathionine <-> L-Cysteine + O-Succinyl-L-homoserine | cytosol | 2.5.1.48 | 1423744_._4_._peg_._1229 | -
rxn00771_c: ATP:D-ribose-5-phosphate 1-phosphotransferase | ATP + H+ + ribose-5-phosphate <-> ADP + Ribose 1,5-bisphosphate | cytosol | 2.7.1.18 | 1423744_._4_._peg_._677 | -
rxn10304_c: isopentadecanoyl-lipoteichoic acid synthesis (n=24), linked, glucose substituted | 24 UDP-glucose + Isopentadecanoyllipoteichoic acid (n=24), linked, unsubstituted <-> 24 UDP + Isopentadecanoyllipoteichoic acid (n=24), linked, glucose substituted | cytosol | 2.4.1.52 | 1423744_._4_._peg_._130 | -
rxn06488_c: Deoxylimonate A-ring-lactonohydrolase | H2O + Deoxylimonate <-> H+ + Deoxylimononic acid D-ring-lactone | cytosol | 3.1.1.46 | 1423744_._4_._peg_._206 | -
rxn10225_c: isohexadecanoyl-phosphatidate cytidylyltransferase | CTP + 1,2-diisohexadecanoyl-sn-glycerol 3-phosphate <-> PPi + H+ + CDP-1,2-diisohexadecanoylglycerol | cytosol | 2.7.7.41 | 1423744_._4_._peg_._938 | -
rxn03463_c: rxn03463 | CMP-N-acetylneuraminate + GT1a <-> CMP + H+ + GQ1 | cytosol | 2.4.99.8 | 1423744_._4_._peg_._988 | -
rxn05814_c: ATP:nucleoside-phosphate phosphotransferase | ATP + Nucleoside phosphate <-> ADP + NDP | cytosol | 2.7.4.4 | 1423744_._4_._peg_._984 | -
rxn08308_c: CDP-diacylglycerol synthetase (n-C14:1) | CTP + 1,2-ditetradec-7-enoyl-sn-glycerol 3-phosphate <-> PPi + H+ + CDP-1,2-ditetradec-7-enoylglycerol | cytosol | 2.7.7.41 | 1423744_._4_._peg_._938 | -
rxn03185_c: rxn03185 | CMP-N-acetylneuraminate + GD1a <-> CMP + H+ + GT1b | cytosol | 2.4.99.8 | 1423744_._4_._peg_._988 | -
rxn02687_c: rxn02687 | NAD + (R)-Mandelate <-> NADH + H+ + Benzoylformate | cytosol | 1.1.1.379, 1.2.1.- | 1423744_._4_._peg_._673 | -
rxn02703_c: ATP:sedoheptulose 1-phosphotransferase | ATP + Volemulose <-> ADP + Sedoheptulose 1-phosphate | cytosol | 2.7.1.3 | 1423744_._4_._peg_._75 | -
rxn08521_c: reduced-riboflavin:NAD+ oxidoreductase | NADH + 2 H+ + Riboflavin <-> NAD + Reduced riboflavin | cytosol | 1.5.1.30, 1.5.1.41 | 1423744_._4_._peg_._991 | -
rxn10060_c: NAD kinase (dTTP) | NAD + TTP <-> NADP + H+ + dTDP | cytosol | 2.7.1.23 | 1423744_._4_._peg_._192 | -
rxn12638_c: methionyl aminopeptidase | H2O + gly-pro-L -> Glycine + L-Proline | cytosol | - | 1423744_._4_._peg_._164 or 1423744_._4_._peg_._995 | -
rxn10222_c: isotetradecanoyl-phosphatidate cytidylyltransferase | CTP + 1,2-diisotetradecanoyl-sn-glycerol 3-phosphate <-> PPi + H+ + CDP-1,2-diisotetradecanoylglycerol | cytosol | 2.7.7.41 | 1423744_._4_._peg_._938 | -
rxn08792_c: lactate oxidation | L-Lactate + Ubiquinone-8 -> Pyruvate + Ubiquinol-8 | cytosol | 1.1.2.3 | 1423744_._4_._peg_._419 or 1423744_._4_._peg_._517 | -
rxn02185_c: 2-Acetolactate pyruvate-lyase (carboxylating) | TPP + ALCTT <-> Pyruvate + 2-Hydroxyethyl-ThPP | cytosol | 2.2.1.6 | 1423744_._4_._peg_._1179 | -
rxn04675_c: menaquinone biosynthesis protein-related | CO2 + Pyruvate + SHCHC -> 2-Oxoglutarate + H+ + Isochorismate | cytosol | 2.5.1.64, 4.1.1.71, 4.1.3.- | - | -
rxn03848_c: Biuret amidohydrolase | H2O + H+ + Biuret <-> CO2 + NH3 + Urea | cytosol | 3.5.1.84 | 1423744_._4_._peg_._738 | -
rxn05450_c: 14-methyl-trans-pentadec-2-enoyl-ACP:NAD+ oxidoreductase (A-specific) | NADH + H+ + 14-methyl-trans-pentadec-2-enoyl-ACP -> NAD + 14-methyl-pentadecanoyl-ACP | cytosol | 1.3.1.0 | 1423744_._4_._peg_._587 | -
rxn03406_c: Undecaprenyl-diphospho-N-acetylmuramoyl-(N-acetylglucosamine)- | ATP + NH3 + Undecaprenyl-diphospho-N-acetylmuramoyl-(N-acetylglucosamine)-L-alanyl-D-glutamyl-L-lysyl-D-alanyl-D-alanine -> ADP + Phosphate + H+ + Undecaprenyl-diphospho-N-acetylmuramoyl-(N-acetylglucosamine)-L-alanyl-D-glutaminyl-L-lysyl-D-alanyl-D-alanine | cytosol | 6.3.1.2 | 1423744_._4_._peg_._1006 | -
rxn05448_c: 10-methyl-trans-undec-2-enoyl-ACP:NAD+ oxidoreductase (A-specific) | NADH + H+ + 10-methyl-trans-undec-2-enoyl-ACP -> NAD + 10-methyl-undecanoyl-ACP | cytosol | 1.3.1.0 | 1423744_._4_._peg_._587 | -
rxn05425_c: 10-methyl-undecanoyl-ACP:malonyl-[acyl-carrier-protein] C-acyltransferase (decarboxylating) | Malonyl-acyl-carrierprotein- + 10-methyl-undecanoyl-ACP -> CO2 + ACP + 12-methyl-3-oxo-tridecanoyl-ACP | cytosol | 2.3.1.0 | (1423744_._4_._peg_._576 or 1423744_._4_._peg_._72) and 1423744_._4_._peg_._580 | -
rxn05446_c: 6-methyl-trans-hept-2-enoyl-ACP:NAD+ oxidoreductase (A-specific) | NADH + H+ + 6-methyl-trans-hept-2-enoyl-ACP -> NAD + 6-methyl-heptanoyl-ACP | cytosol | 1.3.1.0 | 1423744_._4_._peg_._587 | -
rxn05417_c: 6-methyl-heptanoyl-ACP:malonyl-[acyl-carrier-protein] C-acyltransferase (decarboxylating) | Malonyl-acyl-carrierprotein- + 6-methyl-heptanoyl-ACP -> CO2 + ACP + 8-methyl-3-oxo-nonanoyl-ACP | cytosol | 2.3.1.0 | (1423744_._4_._peg_._576 or 1423744_._4_._peg_._72) and 1423744_._4_._peg_._580 | -
rxn09562_c: guanylate kinase (GMP:dATP) | H+ + dATP + GMP <-> GDP + dADP | cytosol | - | 1423744_._4_._peg_._984 | -
rxn13784_c: RNA transcription | -> RNA transcription | cytosol | - | 1423744_._4_._peg_._1247 and 1423744_._4_._peg_._1248 and 1423744_._4_._peg_._1266 and 1423744_._4_._peg_._374 and 1423744_._4_._peg_._406 and 1423744_._4_._peg_._407 and 1423744_._4_._peg_._896 and 1423744_._4_._peg_._933 and 1423744_._4_._peg_._963 | -
rxn08798_c: Lysophospholipase L1 (2-acylglycerophosphotidate, n-C14:1) (periplasm) | H2O + 1-tetradec-7-enoyl-sn-glycerol 3-phosphate -> 2 H+ + Glycerol-3-phosphate + tetradecenoate | cytosol | 3.1.1.5 | 1423744_._4_._peg_._206 | -
rxn08306_c: CDP-diacylglycerol synthetase (n-C12:0) | CTP + 1,2-didodecanoyl-sn-glycerol 3-phosphate <-> PPi + H+ + CDP-1,2-didodecanoylglycerol | cytosol | 2.7.7.41 | 1423744_._4_._peg_._938 | -
rxn12643_c: aminopeptidase | H2O + Ala-Leu -> L-Alanine + L-Leucine | cytosol | 3.4.13.18 | 1423744_._4_._peg_._164 or 1423744_._4_._peg_._995 | -
rxn10299_c: myristoyl-lipoteichoic acid synthesis (n=24), linked, glucose substituted | 24 UDP-glucose + Myristoyllipoteichoic acid (n=24), linked, unsubstituted <-> 24 UDP + Myristoyllipoteichoic acid (n=24), linked, glucose substituted | cytosol | 2.4.1.52 | 1423744_._4_._peg_._130 | -
rxn13782_c: Protein biosynthesis | -> Protein biosynthesis | cytosol | - | (1423744_._4_._peg_._1015 or 1423744_._4_._peg_._341 or 1423744_._4_._peg_._954) and (1423744_._4_._peg_._387 or 1423744_._4_._peg_._953) and 1423744_._4_._peg_._1020 and 1423744_._4_._peg_._1021 and 1423744_._4_._peg_._1036 and 1423744_._4_._peg_._1037 and 1423744_._4_._peg_._1039 and 1423744_._4_._peg_._1062 and 1423744_._4_._peg_._1067 and 1423744_._4_._peg_._125 and 1423744_._4_._peg_._1254 and 1423744_._4_._peg_._1256 and 1423744_._4_._peg_._1258 and 1423744_._4_._peg_._1265 and 1423744_._4_._peg_._147 and 1423744_._4_._peg_._148 and 1423744_._4_._peg_._302 and 1423744_._4_._peg_._336 and 1423744_._4_._peg_._337 and 1423744_._4_._peg_._347 and 1423744_._4_._peg_._348 and 1423744_._4_._peg_._367 and 1423744_._4_._peg_._368 and 1423744_._4_._peg_._373 and 1423744_._4_._peg_._375 and 1423744_._4_._peg_._376 and 1423744_._4_._peg_._377 and 1423744_._4_._peg_._381 and 1423744_._4_._peg_._382 and 1423744_._4_._peg_._383 and 1423744_._4_._peg_._384 and 1423744_._4_._peg_._385 and 1423744_._4_._peg_._386 and 1423744_._4_._peg_._388 and 1423744_._4_._peg_._389 and 1423744_._4_._peg_._390 and 1423744_._4_._peg_._391 and 1423744_._4_._peg_._392 and 1423744_._4_._peg_._393 and 1423744_._4_._peg_._394 and 1423744_._4_._peg_._395 and 1423744_._4_._peg_._396 and 1423744_._4_._peg_._397 and 1423744_._4_._peg_._398 and 1423744_._4_._peg_._399 and 1423744_._4_._peg_._400 and 1423744_._4_._peg_._401 and 1423744_._4_._peg_._403 and 1423744_._4_._peg_._404 and 1423744_._4_._peg_._409 and 1423744_._4_._peg_._413 and 1423744_._4_._peg_._428 and 1423744_._4_._peg_._443 and 1423744_._4_._peg_._447 and 1423744_._4_._peg_._457 and 1423744_._4_._peg_._699 and 1423744_._4_._peg_._703 and 1423744_._4_._peg_._71 and 1423744_._4_._peg_._725 and 1423744_._4_._peg_._749 and 1423744_._4_._peg_._750 and 1423744_._4_._peg_._766 and 1423744_._4_._peg_._898 and 1423744_._4_._peg_._899 and 1423744_._4_._peg_._906 and 1423744_._4_._peg_._911 and 1423744_._4_._peg_._912 and 1423744_._4_._peg_._943 and 1423744_._4_._peg_._955 and 1423744_._4_._peg_._958 and 1423744_._4_._peg_._974 and 1423744_._4_._peg_._981 and 1423744_._4_._peg_._996 and 1423744_._4_._peg_._997 | -
rxn08310_c: CDP-diacylglycerol synthetase (n-C16:1) | CTP + 1,2-dihexadec-9-enoyl-sn-glycerol 3-phosphate <-> PPi + H+ + CDP-1,2-dihexadec-9-enoylglycerol | cytosol | 2.7.7.41 | 1423744_._4_._peg_._938 | -
rxn10224_c: anteisopentadecanoyl-phosphatidate cytidylyltransferase | CTP + 1,2-dianteisopentadecanoyl-sn-glycerol 3-phosphate <-> PPi + H+ + CDP-1,2-dianteisopentadecanoylglycerol | cytosol | 2.7.7.41 | 1423744_._4_._peg_._938 | -
rxn08847_c: Lysophospholipase L2 (2-acylglycerophosphoglycerol, n-C14:1) | H2O + 2-Acyl-sn-glycero-3-phosphoglycerol tetradec-7-enoyl -> H+ + Glycerophosphoglycerol + tetradecenoate | cytosol | 3.1.1.5 | 1423744_._4_._peg_._206 | -
rxn10305_c: anteisopentadecanoyl-lipoteichoic acid synthesis (n=24), linked, glucose substituted | 24 UDP-glucose + Anteisopentadecanoyllipoteichoic acid (n=24), linked, unsubstituted <-> 24 UDP + Anteisopentadecanoyllipoteichoic acid (n=24), linked, glucose substituted | cytosol | 2.4.1.52 | 1423744_._4_._peg_._130 | -
rxn02737_c: UDPglucosamine 4-epimerase | UDP-glucosamine <-> UDP-galactosamine | cytosol | 5.1.3.16 | 1423744_._4_._peg_._555 | -
rxn06062_c: O-Acylcarnitine acylhydrolase | H2O + O-Acylcarnitine <-> Carboxylic acid + H+ + Carnitine | cytosol | 3.1.1.28 | 1423744_._4_._peg_._296 | -
rxn05460_c: 3-Oxooctodecanoyl-ACP:malonyl-[acyl-carrier-protein] C-acyltransferase (decarboxylating) | hexadecanoyl-acp + Malonyl-acyl-carrierprotein- -> CO2 + ACP + 3-Oxooctodecanoyl-ACP | cytosol | 2.3.1.0 | (1423744_._4_._peg_._576 or 1423744_._4_._peg_._72) and 1423744_._4_._peg_._580 | -
rxn04132_c: rxn04132 | H2O + 5-Hydroxyisourate -> CO2 + H+ + (R)-Allantoin | cytosol | - | - | -
rxn08840_c: Lysophospholipase L2 (2-acylglycerophosphoethanolamine, n-C14:1) | H2O + 2-Acyl-sn-glycero-3-phosphoethanolamine tetradec-7-enoyl -> H+ + Glycerophosphoethanolamine + tetradecenoate | cytosol | 3.1.1.5 | 1423744_._4_._peg_._206 | -
rxn06197_c: ATP:protein-L-histidine N(pi)-phosphotransferase | ATP + Protein histidine <-> ADP + H+ + Protein N-pros-phosphohistidine | cytosol | 2.7.13.1 | 1423744_._4_._peg_._654 | -
rxn10303_c: isotetradecanoyl-lipoteichoic acid synthesis (n=24), linked, glucose substituted | 24 UDP-glucose + Isotetradecanoyllipoteichoic acid (n=24), linked, unsubstituted <-> 24 UDP + Isotetradecanoyllipoteichoic acid (n=24), linked, glucose substituted | cytosol | 2.4.1.52 | 1423744_._4_._peg_._130 | -
rxn08312_c: CDP-diacylglycerol synthetase (n-C18:1) | CTP + 1,2-dioctadec-11-enoyl-sn-glycerol 3-phosphate <-> PPi + H+ + CDP-1,2-dioctadec-11-enoylglycerol | cytosol | 2.7.7.41 | 1423744_._4_._peg_._938 | -
rxn06750_c: rxn06750 | CMP-N-acetylneuraminate + GM2 <-> CMP + H+ + GD2 | cytosol | 2.4.99.8 | 1423744_._4_._peg_._988 | -
rxn08309_c: CDP-diacylglycerol synthetase (n-C16:0) | CTP + 1,2-dihexadecanoyl-sn-glycerol 3-phosphate <-> PPi + H+ + CDP-1,2-dihexadecanoylglycerol | cytosol | 2.7.7.41 | 1423744_._4_._peg_._938 | -
rxn05445_c: 4-methyl-trans-pent-2-enoyl-ACP:NAD+ oxidoreductase (A-specific) | NADH + H+ + 4-methyl-trans-pent-2-enoyl-ACP -> NAD + 4-methyl-pentanoyl-ACP | cytosol | 1.3.1.0 | 1423744_._4_._peg_._587 | -
rxn05413_c: 4-methyl-pentanoyl-ACP:malonyl-[acyl-carrier-protein] C-acyltransferase (decarboxylating) | Malonyl-acyl-carrierprotein- + 4-methyl-pentanoyl-ACP -> CO2 + ACP + 6-methyl-3-oxo-heptanoyl-ACP | cytosol | 2.3.1.0 | (1423744_._4_._peg_._576 or 1423744_._4_._peg_._72) and 1423744_._4_._peg_._580 | -
rxn05882_c: 2-oxo-acid carboxy-lyase (aldehyde-forming) | H+ + 2-Oxo acid <-> CO2 + RCHO | cytosol | 4.1.1.1 | 1423744_._4_._peg_._1195 | -
rxn05449_c: 12-methyl-trans-tridec-2-enoyl-ACP:NAD+ oxidoreductase (A-specific) | NADH + H+ + 12-methyl-trans-tridec-2-enoyl-ACP -> NAD + 12-methyl-tridecanoyl-ACP | cytosol | 1.3.1.0 | 1423744_._4_._peg_._587 | -
rxn05429_c: 12-methyl-tridecanoyl-ACP:malonyl-[acyl-carrier-protein] C-acyltransferase (decarboxylating) | Malonyl-acyl-carrierprotein- + 12-methyl-tridecanoyl-ACP -> CO2 + ACP + 14-methyl-3-oxo-pentadecanoyl-ACP | cytosol | 2.3.1.0 | (1423744_._4_._peg_._576 or 1423744_._4_._peg_._72) and 1423744_._4_._peg_._580 | -
rxn06870_c: [Protein]-L-serine epimerase | Protein serine <-> [Protein]-D-serine | cytosol | 5.1.1.16 | 1423744_._4_._peg_._200 | -
rxn06728_c: CMP-N-acetylneuraminate:alpha-N-acetylneuraminyl-2,3-beta-D-galactoside alpha-2,8-N-acetylneuraminyltransferase | CMP-N-acetylneuraminate + alpha-N-Acetylneuraminyl-2,3-beta-D-galactosyl-R <-> CMP + H+ + alpha-N-Acetylneuraminyl-2,8-alpha-N-acetylneuraminyl-2,3-beta-D- galactosyl-R | cytosol | 2.4.99.8 | 1423744_._4_._peg_._988 | -
rxn08808_c: Lysophospholipase L1 (2-acylglycerophosphoethanolamine, n-C18:0) (periplasm) | H2O + H+ + L-2-Lysophosphatidylethanolamine -> Glycerophosphoethanolamine + ocdca | cytosol | 3.1.1.5 | 1423744_._4_._peg_._206 | -
rxn00558_c: D-glucose-6-phosphate aldose-ketose-isomerase | D-glucose-6-phosphate <-> D-fructose-6-phosphate | cytosol | 5.3.1.9 | 1423744_._4_._peg_._662 | -
rxn00557_c: ITP:D-fructose-6-phosphate 1-phosphotransferase | ITP + D-fructose-6-phosphate <-> H+ + IDP + D-fructose-1,6-bisphosphate | cytosol | 2.7.1.11 | 1423744_._4_._peg_._473 | -
rxn00556_c: UTP:D-fructose-6-phosphate 1-phosphotransferase | UTP + D-fructose-6-phosphate <-> UDP + H+ + D-fructose-1,6-bisphosphate | cytosol | 2.7.1.11 | 1423744_._4_._peg_._473 | -
rxn04043_c: ADP:D-fructose-6-phosphate 1-phosphotransferase | ADP + D-fructose-6-phosphate <-> AMP + 2 H+ + D-fructose-1,6-bisphosphate | cytosol | 2.7.1.146 | 1423744_._4_._peg_._1163 | -
rxn00554_c: CTP:D-fructose-6-phosphate 1-phosphotransferase | CTP + D-fructose-6-phosphate <-> H+ + CDP + D-fructose-1,6-bisphosphate | cytosol | 2.7.1.11 | 1423744_._4_._peg_._473 | -
rxn00547_c: ATP:D-fructose 6-phosphotransferase | ATP + D-Fructose <-> ADP + H+ + D-fructose-6-phosphate | cytosol | 2.7.1.1, 2.7.1.4 | 1423744_._4_._peg_._59 | -
rxn10306_c: isohexadecanoyl-lipoteichoic acid synthesis (n=24), linked, glucose substituted | 24 UDP-glucose + Isohexadecanoyllipoteichoic acid (n=24), linked, unsubstituted <-> 24 UDP + Isohexadecanoyllipoteichoic acid (n=24), linked, glucose substituted | cytosol | 2.4.1.52 | 1423744_._4_._peg_._130 | -
rxn02391_c: Lysolecithin 2,3-acylmutase | 3-Lysolecithin <-> 2-Lysolecithin | cytosol | 5.4.1.1 | 1423744_._4_._peg_._642 | -
rxn10223_c: isopentadecanoyl-phosphatidate cytidylyltransferase | CTP + 1,2-diisopentadecanoyl-sn-glycerol 3-phosphate <-> PPi + H+ + CDP-1,2-diisopentadecanoylglycerol | cytosol | 2.7.7.41 | 1423744_._4_._peg_._938 | -
rxn08819_c: Lysophospholipase L2 (2-acylglycerophosphotidate, n-C14:1) | H2O + 2-tetradec-7-enoyl-sn-glycerol 3-phosphate -> 2 H+ + Glycerol-3-phosphate + tetradecenoate | cytosol | 3.1.1.5 | 1423744_._4_._peg_._206 | -
rxn05447_c: 8-methyl-trans-non-2-enoyl-ACP:NAD+ oxidoreductase (A-specific) | NADH + H+ + 8-methyl-trans-non-2-enoyl-ACP -> NAD + 8-methyl-nonanoyl-ACP | cytosol | 1.3.1.0 | 1423744_._4_._peg_._587 | -
rxn05421_c: 8-methyl-nonanoyl-ACP:malonyl-[acyl-carrier-protein] C-acyltransferase (decarboxylating) | Malonyl-acyl-carrierprotein- + 8-methyl-nonanoyl-ACP -> CO2 + ACP + 10-methyl-3-oxo-undecanoyl-ACP | cytosol | 2.3.1.0 | (1423744_._4_._peg_._576 or 1423744_._4_._peg_._72) and 1423744_._4_._peg_._580 | -
rxn03409_c: Undecaprenyl-diphospho-N-acetylmuramoyl-(N-acetylglucosamine)- | ATP + NH3 + Undecaprenyl-diphospho-N-acetylmuramoyl--N-acetylglucosamine-L-ala-D-glu-meso-2-6-diaminopimeloyl-D-ala-D-ala -> ADP + Phosphate + H+ + Undecaprenyl-diphospho-N-acetylmuramoyl-(N-acetylglucosamine)-L-alanyl-D-glutaminyl-meso-2,6-diaminopimeloyl-D-alanyl-D-alanine | cytosol | 6.3.1.2 | 1423744_._4_._peg_._1006 | -
rxn10052_c: adenylate kinase (Inorganic triphosphate) | AMP + Triphosphate <-> ADP + PPi | cytosol | - | 1423744_._4_._peg_._379 | -
rxn04133_c: rxn04133 | H2O + 5-Hydroxyisourate -> CO2 + H+ + Allantoin | cytosol | - | - | -
rxn09296_c: hydrogen peroxide reductase (thioredoxin) | H2O2 + trdrd -> 2 H2O + trdox | cytosol | 1.11.1.- | Thioredoxin | -
rxn00950_c: Cystathionine L-homocysteine-lyase (deaminating) | H2O + Cystathionine -> NH3 + Pyruvate + Homocysteine | cytosol | 4.4.1.8 | 1423744_._4_._peg_._1228 | -
rxn05464_c: trans-Octodec-2-enoyl-ACP:NAD+ oxidoreductase (A-specific) | NADH + H+ + trans-Octodec-2-enoyl-ACP -> NAD + Octodecanoyl-ACP | cytosol | 1.3.1.0 | 1423744_._4_._peg_._587 | -
rxn06759_c: rxn06759 | CMP-N-acetylneuraminate + GM1 <-> CMP + H+ + GD1b | cytosol | 2.4.99.8 | 1423744_._4_._peg_._988 | -
rxn08307_c: CDP-diacylglycerol synthetase (n-C14:0) | CTP + 1,2-ditetradecanoyl-sn-glycerol 3-phosphate <-> PPi + H+ + CDP-1,2-ditetradecanoylglycerol | cytosol | 2.7.7.41 | 1423744_._4_._peg_._938 | -
rxn06517_c: S-Alkyl-L-cysteine S-oxide alkyl-sulfenate-lyase | S-Alkyl-L-cysteine S-oxide <-> Dehydroalanine + Alkyl sulfenate | cytosol | 4.4.1.4 | 1423744_._4_._peg_._1228 | -
rxn00905_c: 2-dehydropantoate formaldehyde-lyase (3-methyl-2-oxobutanoate-forming) | 2-Dehydropantoate <-> Formaldehyde + 3-Methyl-2-oxobutanoate | cytosol | 2.1.2.11, 4.1.2.12 | 1423744_._4_._peg_._506 | -
rxn03618_c: formaldehyde:NAD+ oxidoreductase (mycothiol-formylating) | NAD + Formaldehyde + Mycothiol <-> NADH + H+ + S-Formylmycothiol | cytosol | 1.2.1.-, 1.2.1.66 | 1423744_._4_._peg_._673 | -
rxn10192_c: CDP-glycerol:poly(glycerophosphate) glycerophosphotransferase | 45 CDPglycerol + N-Acetyl-beta-D-mannosaminyl-1,4-N-acetyl-D- glucosaminyldiphosphoundecaprenol -> 45 CMP + 45 H+ + Prenol-45n teichoic acid | cytosol | 2.7.8.12 | - | -
rxn10193_c: Poly(glycerol-phosphate) alpha-glucosyltransferase | 45 UDP-glucose + Prenol-45n teichoic acid <-> 45 UDP + Prenol-45n teichoic acid-glucose substituted | cytosol | 2.4.1.52 | 1423744_._4_._peg_._130 | -
rxn10191_c: D-alanine-poly(phosphoribitol) ligase | 45 ATP + 45 D-Alanine + Prenol-45n teichoic acid -> 45 PPi + 45 AMP + 90 H+ + Prenol-45n teichoic acid-alanine substituted | cytosol | 6.1.1.13 | - | -
rxn09989_c: Maltodextrin glucosidase (dextrin) | 5 H2O + Dextrin -> 6 D-Glucose | cytosol | - | - | -
rxn00223_c: D-glucose aldose-ketose-isomerase | D-Glucose <-> D-Fructose | cytosol | 5.3.1.5 | 1423744_._4_._peg_._662 | -
rxn10482_c: cob(II)yrinic acid a,c-diamide reductase | NAD + H+ + 2 Cob(I)yrinate diamide -> NADH + 2 Cob(II)yrinate diamide | cytosol | - | - | -
rxn10197_c: TECA4S | H2O + 30 UDP-glucose + 30 UDP-N-acetyl-D-galactosamine -> 30 UDP + 30 H+ + 30 UMP + tcam | cytosol | - | - | -
rxn12224_c: 2-octaprenyl-6-methoxyphenol hydroxylase | O2 + 2-Octaprenyl-6-methoxyphenol -> H2O + 2-Octaprenyl-6-methoxy-1,4-benzoquinone | cytosol | - | - | -
rxn12225_c: 2-octaprenylphenol hydroxylase | O2 + 2 2-Octaprenylphenol -> 2 2-Octaprenyl-6-hydroxyphenol | cytosol | - | - | -
rxn08793_c: L-Lactate dehydrogenase (menaquinone) | L-Lactate + Menaquinone 8 -> Pyruvate + Menaquinol 8 | cytosol | 1.1.2.3 | 1423744_._4_._peg_._419 or 1423744_._4_._peg_._517 | -
rxn02898_c: O-Succinylbenzoyl-CoA 1,4-dihydroxy-2-naphthoate-lyase | CoA + 1-4-Dihydroxy-2-naphthoate -> Succinylbenzoyl-CoA | cytosol | 4.1.3.36 | - | -
rxn12008_c: rxn12008 | Isopentenyldiphosphate + all-trans-Heptaprenyl diphosphate -> PPi + H+ + Farnesylfarnesylgeraniol | cytosol | 2.5.1.- | - | -
rxn13661_c: S-adenosylmethione:2-demthylmenaquinone methyltransferase (menaquinone 7) | S-Adenosyl-homocysteine + H+ + Menaquinone 7 -> S-Adenosyl-L-methionine + 2dmmq7 | cytosol | - | - | -
rxn10094_c: S-adenosylmethione:2-demethylmenaquinone methyltransferase | S-Adenosyl-L-methionine + 2-Demethylmenaquinone 8 -> S-Adenosyl-homocysteine + H+ + Menaquinone 8 | cytosol | - | - | -
rxn04051_c: precorrin-6Y C5,15-methyltransferase (decarboxylating) | CO2 + 2 S-Adenosyl-homocysteine + H+ + Cobalt-precorrin 8 -> 2 S-Adenosyl-L-methionine + Cobalt-precorrin 6B | cytosol | 2.1.1.132 | - | -
rxn04049_c: precorrin-5 C1-methyltransferase | S-Adenosyl-homocysteine + H+ + Acetaldehyde + Cobalt-precorrin 6 -> H2O + S-Adenosyl-L-methionine + Cobalt-precorrin 5 | cytosol | 2.1.1.- | - | -
rxn04046_c: Cobalt-precorrin-2 C(20)-methyltransferase | S-Adenosyl-homocysteine + Cobalt-precorrin 3 -> S-Adenosyl-L-methionine + 2 H+ + Cobalt-precorrin 2 | cytosol | 2.1.1.151 | - | -
rxn05267_c: 1,4-dihydroxy-2-naphthoate octaprenyltransferase | NADH + CO2 + PPi + H+ + 2dmmq7 -> NAD + 1-4-Dihydroxy-2-naphthoate + all-trans-Heptaprenyl diphosphate | cytosol | - | - | -